Polyprenyl Metabolism in an organism or community that the file does not name
Subsystem of SRR9274774.asm1 (Gibbons-Lab/2021_microbiome_course_data), a genome-scale metabolic model of an organism or community that the file does not name. It holds 8 reactions and 3 genes.
The model file names no subsystems; reactions are grouped by the subsystem or pathway that their identifiers have in BiGG, VMH, KEGG or MetaCyc, so a group may be only a fragment of its pathway.

1. HMEDS
   2-C-methyl-D-erythritol 2,4-cyclodiphosphate + 2 Reduced ferredoxin => 2 Oxidized ferredoxin + H2O + Hmbpp c  (cytosol)
   Genes: k141_36_17

2. HMEDR
   2 H+ + Hmbpp c + Nicotinamide adenine dinucleotide - reduced => H2O + Isopentenyl diphosphate + Nicotinamide adenine dinucleotide  (cytosol)
   Genes: k141_24_108

3. DCPDPS
   Farnesyl diphosphate + 7 Isopentenyl diphosphate => (E,E,E,E,E,E,E,Z,Z) Decaprenyl diphosphate + 7 Diphosphate  (cytosol)
   MetaNetX MNXR97190

4. UDPDPS2
   (E,E,E,E,E,E,E,Z,Z) Decaprenyl diphosphate + Isopentenyl diphosphate + H+ => Diphosphate + Undecaprenyl diphosphate  (cytosol)
   Genes: k141_36_20
   MetaNetX MNXR105053

5. Decaprenyl synthase, EC 2.5.1.91
   Farnesyl diphosphate + 7 Isopentenyl diphosphate => All trans Decaprenyl diphosphate + 7 Diphosphate  (cytosol)
   Genes: k141_36_20
   Rhea 27802, 27803; KEGG R09249; MetaNetX MNXR97778

6. Undecaprenyl-diphosphate synthase
   All trans Decaprenyl diphosphate + Isopentenyl diphosphate + H+ => Diphosphate + Undecaprenyl diphosphate  (cytosol)
   Genes: k141_36_20
   MetaNetX MNXR105052

7. IPDPUDCT
   Geranylgeranyl diphosphate + 7 Isopentenyl diphosphate + H+ => 7 Diphosphate + Undecaprenyl diphosphate  (cytosol)
   Genes: k141_36_20

8. 2C-methyl-D-erythritol 2,4 cyclodiphosphate dehydratase
   2-C-methyl-D-erythritol 2,4-cyclodiphosphate + H+ => 1-hydroxy-2-methyl-2-(E)-butenyl 4-diphosphate + H2O  (cytosol)
   Genes: k141_36_17
   MetaNetX MNXR101447